model (mjenior/Klebsiella_2021): Transport, Inner Membrane
Organism: Klebsiella pneumoniae subsp. pneumoniae MGH 78578
30 reactions and 39 genes.
The model file names no subsystems; reactions are grouped by the subsystem or pathway that their identifiers have in BiGG, VMH, KEGG or MetaCyc, so a group may be only a fragment of its pathway.

- Adenosine [periplasm] + H+ [periplasm] → Adenosine [cytosol] + H+ [cytosol]. Adenosine transport in via proton symport (periplasm), encoded by nupG or nupC.
- CO2 [cytosol] → CO2 [periplasm]. CO2 transporter via diffusion (periplasm), encoded by KPN_SPONT.
- ATP C10H12N5O13P3 [cytosol] + L-Cysteine [periplasm] + H2O [cytosol] → ADP C10H12N5O10P2 [cytosol] + L-Cysteine [cytosol] + H+ [cytosol] + Phosphate [cytosol]. L-cysteine uptake via ABC system (periplasm) (EC 3.6.3.21), no gene assigned.
- Deoxycytidine [periplasm] + H+ [periplasm] → Deoxycytidine [cytosol] + H+ [cytosol]. Deoxycytidine transport in via proton symport (periplasm), encoded by nupG or nupC.
- D-Alanine [periplasm] + H+ [periplasm] → D-Alanine [cytosol] + H+ [cytosol]. D-alanine transport in via proton symport (periplasm), encoded by cycA.
- L-Arginine [periplasm] + ATP C10H12N5O13P3 [cytosol] + H2O [cytosol] → ADP C10H12N5O10P2 [cytosol] + L-Arginine [cytosol] + H+ [cytosol] + Phosphate [cytosol]. L-arginine transport via ABC system (periplasm) (EC 3.6.3.21), encoded by (argT and hisQ and hisM and hisP) or (artP and artJ and artI and artM and artQ).
- D-Fructose [periplasm] + Phosphoenolpyruvate [cytosol] → D-Fructose 6-phosphate [cytosol] + Pyruvate [cytosol]. Fructose transport via PEP:Pyr PTS (f6p generating) (periplasm), encoded by manZ and ptsI and manY and manX and ptsH.
- D-Galactose [periplasm] + H+ [periplasm] → D-Galactose [cytosol] + H+ [cytosol]. D-galactose transport in via proton symport (periplasm), encoded by galP.
- D-Glucose [periplasm] + Phosphoenolpyruvate [cytosol] → D-Glucose 6-phosphate [cytosol] + Pyruvate [cytosol]. D-glucose transport via PEP:Pyr PTS (periplasm), encoded by (manZ and ptsI and manY and ptsH and manX) or (crr and ptsI and malX and ptsH) or (crr and ptsI and ptsG and ptsH).
- Glycerol [periplasm] → Glycerol [cytosol]. Glycerol transport via channel (periplasm), encoded by glpF or glpF.
- Glycine [periplasm] + H+ [periplasm] → Glycine [cytosol] + H+ [cytosol]. Glycine transport in via proton symport (periplasm), encoded by cycA or KPN_01014.
- H2O [cytosol] → H2O [periplasm]. H2O transport via diffusion (periplasm), encoded by aqpZ.
- H+ [periplasm] + L-Isoleucine [periplasm] → H+ [cytosol] + L-Isoleucine [cytosol]. L-isoleucine reversible transport via proton symport (periplasm), encoded by brnQ.
- H+ [periplasm] + L-Histidine [periplasm] → H+ [cytosol] + L-Histidine [cytosol]. L-histidine reversible transport via proton symport (periplasm), encoded by aroP.
- H+ [periplasm] + L-Lysine [periplasm] → H+ [cytosol] + L-Lysine [cytosol]. L-lysine transport in via proton symport (periplasm), encoded by lysP.
- ATP C10H12N5O13P3 [cytosol] + H2O [cytosol] + L-Methionine [periplasm] → ADP C10H12N5O10P2 [cytosol] + H+ [cytosol] + L-Methionine [cytosol] + Phosphate [cytosol]. L-methionine transport via ABC system (periplasm), encoded by metQ and metN and metI.
- ATP C10H12N5O13P3 [cytosol] + H2O [cytosol] + Phosphatidylethanolamine (dihexadecanoyl, n-C16:0) [cytosol] → ADP C10H12N5O10P2 [cytosol] + H+ [cytosol] + Phosphatidylethanolamine (dihexadecanoyl, n-C16:0) [periplasm] + Phosphate [cytosol]. Phosphatidylethanolamine transport via ABC system (n-C16:0, periplasm), encoded by msbA.
- ATP C10H12N5O13P3 [cytosol] + H2O [cytosol] + Phosphatidylethanolamine (dihexadec-9enoyl, n-C16:1) [cytosol] → ADP C10H12N5O10P2 [cytosol] + H+ [cytosol] + Phosphatidylethanolamine (dihexadec-9enoyl, n-C16:1) [periplasm] + Phosphate [cytosol]. Phosphatidylethanolamine transport via ABC system (n-C16:1, periplasm), encoded by msbA.
- ATP C10H12N5O13P3 [cytosol] + H2O [cytosol] + Phosphatidylethanolamine (dioctadec-11-enoyl, n-C18:1) [cytosol] → ADP C10H12N5O10P2 [cytosol] + H+ [cytosol] + Phosphatidylethanolamine (dioctadec-11-enoyl, n-C18:1) [periplasm] + Phosphate [cytosol]. Phosphatidylethanolamine transport via ABC system (n-C18:1, periplasm), encoded by msbA.
- ATP C10H12N5O13P3 [cytosol] + H2O [cytosol] + Phosphatidylglycerol (dihexadecanoyl, n-C16:0) [cytosol] → ADP C10H12N5O10P2 [cytosol] + H+ [cytosol] + Phosphatidylglycerol (dihexadecanoyl, n-C16:0) [periplasm] + Phosphate [cytosol]. Phosphatidylglycerol transport via ABC system (n-C16:0, periplasm), encoded by msbA.
- ATP C10H12N5O13P3 [cytosol] + H2O [cytosol] + Phosphatidylglycerol (dihexadec-9-enoyl, n-C16:1) [cytosol] → ADP C10H12N5O10P2 [cytosol] + H+ [cytosol] + Phosphatidylglycerol (dihexadec-9-enoyl, n-C16:1) [periplasm] + Phosphate [cytosol]. Phosphatidylglycerol transport via ABC system (n-C16:1, periplasm), encoded by msbA.
- H+ [periplasm] + L-Phenylalanine [periplasm] → H+ [cytosol] + L-Phenylalanine [cytosol]. L-phenylalanine reversible transport via proton symport (periplasm), encoded by KPN_00537 or aroP.
- ATP C10H12N5O13P3 [cytosol] + H2O [cytosol] + Phosphatidylglycerol (dioctadec-11-enoyl, n-C18:1) [cytosol] → ADP C10H12N5O10P2 [cytosol] + H+ [cytosol] + Phosphatidylglycerol (dioctadec-11-enoyl, n-C18:1) [periplasm] + Phosphate [cytosol]. Phosphatidylglycerol transport via ABC system (n-C18:1, periplasm), encoded by msbA.
- H+ [periplasm] + Putrescine [periplasm] → H+ [cytosol] + Putrescine [cytosol]. Putrescine transport in via proton symport, encoded by KPN_01022.
- H+ [periplasm] + L-Tryptophan [periplasm] → H+ [cytosol] + L-Tryptophan [cytosol]. L-tryptophan reversible transport via proton symport (periplasm), encoded by mtr or aroP.
- H+ [periplasm] + L-Tyrosine [periplasm] → H+ [cytosol] + L-Tyrosine [cytosol]. L-tyrosine reversible transport via proton symport (periplasm), encoded by KPN_00537 or aroP or tyrP.
- H+ [periplasm] + Uracil [periplasm] ⇌ H+ [cytosol] + Uracil [cytosol]. Uracil transport in via proton symport (periplasm), encoded by ycdG.
- H+ [cytosol] + L-Valine [cytosol] → H+ [periplasm] + L-Valine [periplasm]. L-valine reversible transport via proton symport (periplasm), encoded by brnQ.
- H+ [cytosol] + L-Proline [cytosol] → H+ [periplasm] + L-Proline [periplasm]. L-proline reversible transport via proton symport (periplasm), encoded by proP.
- Sodium [periplasm] + L-Proline [periplasm] → Sodium [cytosol] + L-Proline [cytosol]. Na+/Proline-L symporter (periplasm), encoded by putP.

Genes: nupG, nupC, KPN_SPONT, cycA, argT, hisQ, hisM, hisP, artP, artJ, artI, artM, artQ, manZ, ptsI, manY, manX, ptsH, galP, crr, malX, ptsG, glpF, KPN_01014, aqpZ, brnQ, aroP, lysP, metQ, metN, metI, msbA, KPN_00537, KPN_01022, mtr, tyrP, ycdG, proP, putP